Capsella_grandiflora_SEED_model (dengxiao01/model_contorl): Phenylpropanoid biosynthesis
Organism: Capsella grandiflora
32 reactions and 19 genes.
The model file names no subsystems; reactions are grouped by the subsystem or pathway that their identifiers have in BiGG, VMH, KEGG or MetaCyc, so a group may be only a fragment of its pathway.

1. 4 Hydroxycinnamyl aldehyde NADP plus oxidoreductase CoA hydroxycinnamoylating (rxn01181_c0), EC 1.2.1.44
   NADPH + H+ + 4-Coumaroyl-CoA <-> NADP + CoA + p-Coumaraldehyde  (cytosol_0)
   Genes: Cagra.2238s0028.1 or Cagra.1725s0059.1

2. 4-Coumaryl alcohol:NADP+ oxidoreductase (rxn02814_c0), EC 1.1.1.195
   NADPH + H+ + p-Coumaraldehyde <-> NADP + p-Coumaryl alcohol  (cytosol_0)
   Genes: Cagra.1211s0009.1 or Cagra.5414s0055.1 or Cagra.2374s0027.1 or Cagra.5414s0057.1 or Cagra.5414s0056.1 or Cagra.0157s0014.1 or Cagra.7167s0002.1 or Cagra.1013s0033.1

3. Caffeate CoA ligase AMP forming (rxn01427_c0), EC 6.2.1.12
   ATP + CoA + Caffeate -> PPi + AMP + H+ + Caffeoyl-CoA  (cytosol_0)
   Genes: Cagra.1757s0011.1 or Cagra.1757s0012.1 or Cagra.2406s0001.1 or Cagra.2346s0024.1

4. Caffeoyl CoA quinate O 3 4 dihydroxycinnamoyltransferase (rxn01429_c0), EC 2.3.1.133, 2.3.1.99, 3.1.2.-
   Quinate + Caffeoyl-CoA -> CoA + Chlorogenate  (cytosol_0)
   Genes: Cagra.1310s0008.1

5. RXN-2621 (rxn23803_c0), EC 3.1.2.-
   Caffeoyl-CoA + Shikimate -> CoA + (3R,4R,5R)-5-{[(2E)-3-(3,4-dihydroxyphenyl)prop-2-enoyl]oxy}-3,4-dihydroxycyclohex-1-ene-1-carboxylate  (cytosol_0)
   Genes: Cagra.1310s0008.1

6. trans-Cinnamate:CoA ligase (AMP-forming) (rxn01613_c0), EC 6.2.1.-, 6.2.1.12
   ATP + CoA + (E)-Cinnamate -> PPi + AMP + H+ + Cinnamoyl-CoA  (cytosol_0)
   Genes: unknown gene

7. 4-Coumaroyl-CoA:shikimate O-(hydroxycinnamoyl)transferase (rxn01743_c0), EC 2.3.1.133
   4-Coumaroyl-CoA + Shikimate -> CoA + 4-Coumaroylshikimate  (cytosol_0)
   Genes: Cagra.1310s0008.1

8. RXN-2581 (rxn23801_c0), EC 1.14.13.36
   NADPH + O2 + H+ + 4-Coumaroylshikimate -> H2O + NADP + (3R,4R,5R)-5-{[(2E)-3-(3,4-dihydroxyphenyl)prop-2-enoyl]oxy}-3,4-dihydroxycyclohex-1-ene-1-carboxylate  (cytosol_0)
   Genes: Cagra.1642s0055.1

9. coniferyl alcohol:NADP+ oxidoreductase (rxn01887_w0), EC 1.1.1.194, 1.1.1.195
   NADP + Coniferol <-> NADPH + H+ + Ferulaldehyde  (cell_Wall_0)
   Genes: Cagra.1211s0009.1 or Cagra.5414s0055.1 or Cagra.2374s0027.1 or Cagra.5414s0057.1 or Cagra.5414s0056.1 or Cagra.0157s0014.1 or Cagra.7167s0002.1 or Cagra.1013s0033.1

10. S Adenosyl L methionine 3 4 dihydroxy trans cinnamate 3 O methyltransferase (rxn02414_c0), EC 2.1.1.68
   S-Adenosyl-L-methionine + Caffeate <-> S-Adenosyl-homocysteine + H+ + Ferulate  (cytosol_0)
   Genes: unknown gene

11. S Adenosyl L methionine 3 4 dihydroxy trans cinnamate 3 O methyltransferase (rxn01712_c0), EC 2.1.1.68
   S-Adenosyl-L-methionine + 5-Hydroxyferulate <-> S-Adenosyl-homocysteine + H+ + Sinapate  (cytosol_0)
   Genes: unknown gene

12. S adenosyl L methionine 3 4 dihydroxy trans cinnamate 3 O methyltransferase (rxn04430_c0), EC 2.1.1.68
   S-Adenosyl-L-methionine + 5-Hydroxyconiferaldehyde <-> S-Adenosyl-homocysteine + H+ + Sinapaldehyde  (cytosol_0)
   Genes: unknown gene

13. Sinapyl alcohol:NADP+ oxidoreductase (rxn02758_c0), EC 1.1.1.195
   NADPH + H+ + Sinapaldehyde <-> NADP + Sinapyl alcohol  (cytosol_0)
   Genes: Cagra.1211s0009.1 or Cagra.5414s0055.1 or Cagra.2374s0027.1 or Cagra.5414s0057.1 or Cagra.5414s0056.1 or Cagra.0157s0014.1 or Cagra.7167s0002.1 or Cagra.1013s0033.1

14. UDPglucose:coniferyl-alcohol 4'-beta-D-glucosyltransferase (rxn02575_c0), EC 2.4.1.111
   UDP-glucose + Sinapyl alcohol <-> UDP + Syringin  (cytosol_0)
   Genes: unknown gene

15. sinapoyl aldehyde:NADP oxidoreductase (rxn05143_c0), EC 1.2.1.68
   H2O + NADP + Sinapaldehyde <-> NADPH + 2 H+ + Sinapate  (cytosol_0)
   Genes: Cagra.21102s0001.1

16. Ferulate:CoA ligase (AMP-forming) (rxn01571_c0), EC 6.2.1.12, 6.2.1.34
   ATP + CoA + Ferulate -> PPi + AMP + H+ + Feruloyl-CoA  (cytosol_0)
   Genes: Cagra.1757s0011.1 or Cagra.1757s0012.1 or Cagra.2406s0001.1 or Cagra.2346s0024.1

17. Coniferyl aldehyde NADP plus oxidoreductase CoA feruloylating (rxn01570_c0), EC 1.2.1.44
   NADP + CoA + Ferulaldehyde <-> NADPH + H+ + Feruloyl-CoA  (cytosol_0)
   Genes: Cagra.2238s0028.1 or Cagra.1725s0059.1

18. rxn02554 (rxn02554_c0), EC 1.14.13.-
   NADPH + O2 + H+ + Ferulate -> H2O + NADP + 5-Hydroxyferulate  (cytosol_0)
   Genes: Cagra.1383s0079.1 or Cagra.4734s0001.1

19. Coniferyl aldehyde:NAD oxidoreductase (rxn03970_c0), EC 1.2.1.68
   H2O + NAD + Ferulaldehyde <-> NADH + 2 H+ + Ferulate  (cytosol_0)
   Genes: Cagra.21102s0001.1

20. Coniferyl aldehyde:NADP oxidoreductase (rxn03971_c0), EC 1.2.1.68
   H2O + NADP + Ferulaldehyde <-> NADPH + 2 H+ + Ferulate  (cytosol_0)
   Genes: Cagra.21102s0001.1

21. rxn02554 (rxn02554_r0), EC 1.14.13.-
   NADPH + O2 + H+ + Ferulate -> H2O + NADP + 5-Hydroxyferulate  (endoplasmic_Reticulum_0)
   Genes: Cagra.1383s0079.1 or Cagra.4734s0001.1

22. Sinapyl alcohol:NADP+ oxidoreductase (rxn02758_w0), EC 1.1.1.195
   NADPH + H+ + Sinapaldehyde <-> NADP + Sinapyl alcohol  (cell_Wall_0)
   Genes: Cagra.1211s0009.1 or Cagra.5414s0055.1 or Cagra.2374s0027.1 or Cagra.5414s0057.1 or Cagra.5414s0056.1 or Cagra.0157s0014.1 or Cagra.7167s0002.1 or Cagra.1013s0033.1

23. 4-Coumaryl alcohol:NADP+ oxidoreductase (rxn02814_w0), EC 1.1.1.195
   NADPH + H+ + p-Coumaraldehyde <-> NADP + p-Coumaryl alcohol  (cell_Wall_0)
   Genes: Cagra.1211s0009.1 or Cagra.5414s0055.1 or Cagra.2374s0027.1 or Cagra.5414s0057.1 or Cagra.5414s0056.1 or Cagra.0157s0014.1 or Cagra.7167s0002.1 or Cagra.1013s0033.1

24. trans 5 O 4 coumaroyl D quinate NADPH oxygen oxidoreductase 3 hydorxylating r0 (rxn03016_r0), EC 1.14.13.36
   NADPH + O2 + H+ + p-Coumaroyl quinic acid -> H2O + NADP + Chlorogenate  (endoplasmic_Reticulum_0)
   Genes: Cagra.1642s0055.1

25. rxn04426 (rxn04426_r0), EC 1.14.13.-
   NADPH + O2 + H+ + Ferulaldehyde -> H2O + NADP + 5-Hydroxyconiferaldehyde  (endoplasmic_Reticulum_0)
   Genes: Cagra.1383s0079.1 or Cagra.4734s0001.1

26. p-coumaroyl-CoA:quinate hydroxycinnamoyltransferase (rxn05136_c0), EC 2.3.1.133
   4-Coumaroyl-CoA + Quinate -> CoA + p-Coumaroyl quinic acid  (cytosol_0)
   Genes: Cagra.1310s0008.1

27. trans 5 O 4 coumaroyl D quinate NADPH oxygen oxidoreductase 3 hydorxylating (rxn03016_c0), EC 1.14.13.36
   NADPH + O2 + H+ + p-Coumaroyl quinic acid -> H2O + NADP + Chlorogenate  (cytosol_0)
   Genes: Cagra.1642s0055.1

28. RXN-2581 (rxn23801_r0), EC 1.14.13.36
   NADPH + O2 + H+ + 4-Coumaroylshikimate -> H2O + NADP + (3R,4R,5R)-5-{[(2E)-3-(3,4-dihydroxyphenyl)prop-2-enoyl]oxy}-3,4-dihydroxycyclohex-1-ene-1-carboxylate  (endoplasmic_Reticulum_0)
   Genes: Cagra.1642s0055.1

29. coniferyl alcohol:NADP+ oxidoreductase (rxn01887_c0), EC 1.1.1.194, 1.1.1.195
   NADP + Coniferol <-> NADPH + H+ + Ferulaldehyde  (cytosol_0)
   Genes: Cagra.1211s0009.1 or Cagra.5414s0055.1 or Cagra.2374s0027.1 or Cagra.5414s0057.1 or Cagra.5414s0056.1 or Cagra.0157s0014.1 or Cagra.7167s0002.1 or Cagra.1013s0033.1

30. rxn04426 (rxn04426_c0), EC 1.14.13.-
   NADPH + O2 + H+ + Ferulaldehyde -> H2O + NADP + 5-Hydroxyconiferaldehyde  (cytosol_0)
   Genes: Cagra.1383s0079.1 or Cagra.4734s0001.1

31. UDPglucose:coniferyl-alcohol 4'-beta-D-glucosyltransferase (rxn01888_c0), EC 2.4.1.111
   UDP-glucose + Coniferol <-> UDP + Coniferin  (cytosol_0)
   Genes: unknown gene

32. Coniferin beta D glucosidase (rxn15348_c0), EC 3.2.1.126
   H2O + Coniferin -> beta-D-Glucose + Coniferol  (cytosol_0)
   Genes: unknown gene

Genes: Cagra.2238s0028.1, Cagra.1725s0059.1, Cagra.1757s0011.1, Cagra.1757s0012.1, Cagra.2406s0001.1, Cagra.2346s0024.1, Cagra.1310s0008.1, Cagra.1211s0009.1, Cagra.5414s0055.1, Cagra.2374s0027.1, Cagra.5414s0057.1, Cagra.5414s0056.1, Cagra.0157s0014.1, Cagra.7167s0002.1, Cagra.1013s0033.1, Cagra.1383s0079.1, Cagra.4734s0001.1, Cagra.1642s0055.1, Cagra.21102s0001.1